One subsystem of R_gnavus (DriesClose/Validation-PaRMMoSaHN), a genome-scale metabolic model of an organism or community that the file does not name: 3 reactions and 1 gene.

1. L-Glutamate:ammonia ligase (ADP-forming), EC 6.3.1.2
   NH3 + ATP + L-Glutamate → Phosphate + H+ + ADP + L-Glutamine  (cytosol)
   Genes: BPNJPA_12840

2. glutamine synthetase, putative, EC 6.3.1.2
   NH3 + ATP + Undecaprenyl-diphospho-N-acetylmuramoyl-(N-acetylglucosamine)-L-alanyl-D-glutamyl-L-lysyl-D-alanyl-D-alanine → Phosphate + H+ + ADP + Undecaprenyl-diphospho-N-acetylmuramoyl-(N-acetylglucosamine)-L-alanyl-D-glutaminyl-L-lysyl-D-alanyl-D-alanine  (cytosol)
   Genes: BPNJPA_12840

3. glutamine synthetase, putative, EC 6.3.1.2
   NH3 + ATP + Undecaprenyl-diphospho-N-acetylmuramoyl--N-acetylglucosamine-L-ala-D-glu-meso-2-6-diaminopimeloyl-D-ala-D-ala → Phosphate + H+ + ADP + Undecaprenyl-diphospho-N-acetylmuramoyl-(N-acetylglucosamine)-L-alanyl-D-glutaminyl-meso-2,6-diaminopimeloyl-D-alanyl-D-alanine  (cytosol)
   Genes: BPNJPA_12840

Subsystem: L-glutamine biosynthesis I